# Integrated stress response (ISR) signaling pathway - Ureaplasma parvum serovar 3 SV3F4
KEGG pathway upr04156
Organism: Ureaplasma parvum serovar 3 SV3F4 (Prokaryotes > Bacteria > Mycoplasmatota > Ureaplasma)
The steps and any description are KEGG's general ones. This genome's genes are matched to them by orthology.
Only part of this genome's gene assignments is listed here.
Class: Cellular Processes > Cell growth and death

Genes
* UP3_c0398: molecular chaperone DnaK [K04043]
